De Novo Triacylglycerol Biosynthesis TG(16:1(9Z)/16:1(9Z)/20:1(11Z)) (SMP0015979, PW016854)

Organism: Homo sapiens
Category: Metabolic

Summary:
A triglyceride (TG, triacylglycerol, TAG, or triacylglyceride) is an ester derived from glycerol and three fatty acids. Triglycerides are the main constituents of body fat in humans and other animals, as well as vegetable fat. They are also present in the blood to enable the bidirectional transference of adipose fat and blood glucose from the liver, and are a major component of human skin oils. (Wikipedia) De novo biosynthesis of triglycerides is also known as the phosphatidic acid pathway, and it is mainly associated with the liver and adipose tissue. All membrane-localized enzymes are coloured dark green in the image. First, dihydroxyacetone phosphate (or glycerone phosphate) from glycolysis is used by the cytosolic enzyme glycerol-3-phosphate dehydrogenase [NAD(+)] to synthesize sn-glycerol 3-phosphate. Second, the mitochondrial outer membrane enzyme glycerol-3-phosphate acyltransferase esterifies an acyl-group to the sn-1 position of sn-glycerol 3-phosphate to form 1-acyl-sn-glycerol 3-phosphate (lysophosphatidic acid or LPA). The next three steps are localized to the endoplasmic reticulum membrane. The enzyme 1-acyl-sn-glycerol-3-phosphate acyltransferase converts LPA into phosphatidic acid (1,2-diacyl-sn-glycerol 3-phosphate) by esterifying an acyl-group to the sn-2 position of the glycerol backbone. Next, magnesium-dependent phosphatidate phosphatase catalyzes the conversion of phosphatidic acid into diacylglycerol. Last, the enzyme diacylglycerol O-acyltransferase synthesizes triacylglycerol from diacylglycerol and a fatty acyl-CoA.

Steps:
1. NADH + Dihydroxyacetone phosphate + Hydrogen Ion => NAD + Glycerol 3-phosphate; catalyst: Glycerol-3-phosphate dehydrogenase [NAD(+)], cytoplasmic (GPD1)
2. Palmitoleyl-CoA + Glycerol 3-phosphate => Coenzyme A + LPA(16:1(9Z)/0:0); catalyst: Glycerol-3-phosphate acyltransferase 1, mitochondrial (GPAM)
3. LPA(16:1(9Z)/0:0) + Palmitoleyl-CoA => Coenzyme A + PA(16:1(9Z)/16:1(9Z)); catalyst: 1-acyl-sn-glycerol-3-phosphate acyltransferase alpha (AGPAT1)
4. Water + PA(16:1(9Z)/16:1(9Z)) => DG(16:1(9Z)/16:1(9Z)/0:0) + Phosphate; catalyst: Phosphatidate phosphatase LPIN1 (LPIN1)
5. DG(16:1(9Z)/16:1(9Z)/0:0) + Gondoyl-CoA => Coenzyme A + TG(16:1(9Z)/16:1(9Z)/20:1(11Z))[iso3]; catalyst: Diacylglycerol O-acyltransferase 1 (DGAT1)

Linked pathways:
Glycolysis via Dihydroxyacetone phosphate

Proteins:
Glycerol-3-phosphate acyltransferase 1, mitochondrial (GPAM, Q9HCL2); Glycerol-3-phosphate dehydrogenase [NAD(+)], cytoplasmic (GPD1, P21695); 1-acyl-sn-glycerol-3-phosphate acyltransferase alpha (AGPAT1, Q99943); Diacylglycerol O-acyltransferase 1 (DGAT1, O75907); Phosphatidate phosphatase LPIN1 (LPIN1, Q14693)

Metabolites:
Coenzyme A; DG(16:1(9Z)/16:1(9Z)/0:0); Dihydroxyacetone phosphate; Glycerol 3-phosphate; Gondoyl-CoA; Hydrogen Ion; LPA(16:1(9Z)/0:0); NAD; NADH; PA(16:1(9Z)/16:1(9Z)); Palmitoleyl-CoA; Phosphate; TG(16:1(9Z)/16:1(9Z)/20:1(11Z))[iso3]; Water

References:
PMID 18238778, PMID 21873652, PMID 16214399, PMID 8944226, PMID 24549054, PMID 7772607, PMID 14702039, PMID 17974005